One subsystem of Lactobacillus hokkaidonensis strain DSM 26202 (Tjmoutinho/Lactobacillus), a genome-scale metabolic model of Paucilactobacillus hokkaidonensis: 5 reactions and 4 genes.
The model file names no subsystems; reactions are grouped by the subsystem or pathway that their identifiers have in BiGG, VMH, KEGG or MetaCyc, so a group may be only a fragment of its pathway.

- H2O + NAD + Geranial ⇌ NADH + 2 H+ + Geranic acid in the cytosol. rxn07875 (EC 1.2.1.-, 1.2.1.86), encoded by 1193095_._8_._peg_._363 or 1193095_._8_._peg_._923.
- 3-Hydroxy-3-(4-methylpent-3-en-1-yl)glutaryl-CoA ⇌ Acetate + 7-Methyl-3-oxo-6-octenoyl-CoA in the cytosol. 3-hydroxy-3-(4-methylpent-3-en-1-yl)glutaryl-CoA acetate-lyase (7-methyl-3-oxooct-6-enoyl-CoA-forming) (EC 4.1.3.26, 4.1.3.4), encoded by 1193095_._8_._peg_._1785.
- H2O + NAD + (R)-(+)-Citronellal ⇌ NADH + 2 H+ + Citronellate in the cytosol. rxn07876 (EC 1.2.1.-), encoded by 1193095_._8_._peg_._363 or 1193095_._8_._peg_._923.
- H2O + NAD + (S)-(-)-Citronellal ⇌ NADH + 2 H+ + Citronellate in the cytosol. rxn07885 (EC 1.2.1.-), encoded by 1193095_._8_._peg_._363 or 1193095_._8_._peg_._923.
- NAD + 3-Hydroxy-5-methylhex-4-enoyl-CoA ⇌ NADH + H+ + 5-Methyl-3-oxo-4-hexenoyl-CoA in the cytosol. 3-hydroxy-5-methylhex-4-enoyl-CoA:NAD+ oxidoreductase (EC 1.1.1.35), encoded by 1193095_._8_._peg_._974.

Genes: 1193095_._8_._peg_._363, 1193095_._8_._peg_._923, 1193095_._8_._peg_._1785, 1193095_._8_._peg_._974

Subsystem: Geraniol degradation